Alanine, aspartate and glutamate metabolism in Liberibacter solanacearum (strain CLso-ZC1)
Subsystem of Path2Models BMID000000140591, a genome-scale metabolic model of Liberibacter solanacearum (strain CLso-ZC1). It holds 18 reactions and 29 genes.
The model assigns no subsystems; reactions are grouped by the KEGG pathway of their KEGG reaction, so a group may be only a fragment of its pathway. Arrows are two-way because the pipeline did not curate directions.

1. 5-phosphoribosylamine:diphosphate phospho-alpha-D-ribosyltransferase (glutamate-amidating) (MNXR55597_i), EC 2.4.2.14
   H2O + L-glutamine zwitterion + 5-phosphoribosyl diphosphate <-> diphosphate(3-) + 5-phosphonato-D-ribosylaminium(1-) + L-glutamate  (intracellular)
   Genes: purF or MetaCyc_GHHM_509_MONOMER

2. hydrogen-carbonate:L-glutamine amido-ligase (ADP-forming, carbamate-phosphorylating) (MNXR33037_i), EC 6.3.5.5
   H2O + 2 ATP + L-glutamine zwitterion + bicarbonate <-> 2 H(+) + carbamoyl phosphate(2-) + 2 ADP + L-glutamate + phosphate  (intracellular)
   Genes: carB or carA or MetaCyc_GHHM_377_MONOMER or MetaCyc_GHHM_401_MONOMER

3. carbamoyl-phosphate:L-aspartate carbamoyltransferase (MNXR856_i), EC 2.1.3.2
   H(+) + N-carbamoyl-L-aspartate(2-) + phosphate <-> carbamoyl phosphate(2-) + L-aspartate(1-)  (intracellular)
   Genes: CKC_RS02580 or MetaCyc_GHHM_549_MONOMER

4. IMP:L-aspartate ligase (GDP-forming) (MNXR54990_i), EC 6.3.4.4
   H(+) + IMP(2-) + L-aspartate(1-) + GTP <-> 2 H(+) + GDP(2-) + N(6)-(1,2-dicarboxylatoethyl)-AMP(4-) + phosphate  (intracellular)
   Genes: CKC_RS00300 or MetaCyc_GHHM_66_MONOMER

5. N6-(1,2-dicarboxyethyl)AMP AMP-lyase (fumarate-forming) (MNXR514_i), EC 4.3.2.2
   AMP + fumarate(2-) <-> N(6)-(1,2-dicarboxylatoethyl)-AMP(4-)  (intracellular)
   Genes: purB or MetaCyc_GHHM_892_MONOMER

6. L-Aspartate:2-oxoglutarate aminotransferase (MNXR32641_i), EC 2.6.1.1
   oxaloacetate + L-glutamate <-> 2-oxoglutarate + L-aspartate(1-)  (intracellular)
   Genes: CKC_RS00240 or MetaCyc_GHHM_53_MONOMER or MetaCyc_GHHM_54_MONOMER

7. L-glutamate:NAD+ oxidoreductase (deaminating) (MNXR32818_i), EC 1.4.1.2, 1.4.1.3, 1.4.1.4
   H2O + NAD(+) + L-glutamate <-> H(+) + NADH(2-) + NH4(+) + 2-oxoglutarate  (intracellular)
   Genes: CKC_RS01960 or CKC_RS00240 or MetaCyc_GHHM_420_MONOMER

8. L-glutamate:NAD+ oxidoreductase (transaminating) (MNXR31608_i), EC 1.4.1.14
   H(+) + NADH(2-) + 2-oxoglutarate + L-glutamine zwitterion <-> NAD(+) + 2 L-glutamate  (intracellular)
   Genes: CKC_RS00240 or CKC_RS01960

9. L-Glutamate:ammonia ligase (ADP-forming) (MNXR32767_i), EC 6.3.1.2
   H(+) + L-glutamine zwitterion + ADP + phosphate <-> NH4(+) + ATP + L-glutamate  (intracellular)
   Genes: CKC_RS02700 or glnA or CKC_RS04150 or MetaCyc_GHHM_574_MONOMER or MetaCyc_GHHM_1085_MONOMER

10. L-Glutamine amidohydrolase (MNXR32746_i), EC 1.4.1.13, 1.4.7.1, 3.5.1.2, 3.5.1.38, 4.3.3.6, 6.3.5.4, 6.3.5.5
   H2O + L-glutamine zwitterion <-> NH4(+) + L-glutamate  (intracellular)
   Genes: CKC_RS04150 or CKC_RS02700 or glnA or MetaCyc_GHHM_377_MONOMER or MetaCyc_GHHM_401_MONOMER or MetaCyc_GHHM_900_MONOMER

11. L-glutamine:D-fructose-6-phosphate isomerase (deaminating) (MNXR37162_i), EC 2.6.1.16
   L-glutamine zwitterion + beta-D-fructofuranose 6-phosphate(2-) <-> 2-ammonio-2-deoxy-D-glucopyranose 6-phosphate(1-) + L-glutamate  (intracellular)
   Genes: glmS or MetaCyc_GHHM_637_MONOMER

12. L-Glutamate:NADP+ oxidoreductase (transaminating) (MNXR31609_i), EC 1.4.1.13
   H(+) + 2-oxoglutarate + L-glutamine zwitterion + NADPH <-> NADP(+) + 2 L-glutamate  (intracellular)
   Genes: CKC_RS00240 or CKC_RS01960

13. L-Glutamate:NADP+ oxidoreductase (deaminating) (MNXR33333_i), EC 1.4.1.13, 1.4.1.2, 1.4.1.3, 1.4.1.4
   H2O + NADP(+) + L-glutamate <-> H(+) + NH4(+) + 2-oxoglutarate + NADPH  (intracellular)
   Genes: CKC_RS00240 or CKC_RS01960

14. L-Alanine:2-oxoglutarate aminotransferase (MNXR32635_i), EC 2.6.1.2
   pyruvate + L-glutamate <-> 2-oxoglutarate + L-alanine zwitterion  (intracellular)
   Genes: CKC_RS00240

15. Carbon-dioxide:ammonia ligase (ADP-forming,carbamate-phosphorylating) (MNXR6370_i), EC 6.3.4.16
   3 H(+) + carbamoyl phosphate(2-) + 2 ADP + phosphate <-> CO(2) + NH4(+) + H2O + 2 ATP  (intracellular)
   Genes: MetaCyc_GHHM_377_MONOMER or MetaCyc_GHHM_401_MONOMER

16. Succinate-semialdehyde:NADP+ oxidoreductase (MNXR4910_i), EC 1.2.1.16, 1.2.1.79
   2 H(+) + succinate(2-) + NADPH <-> 4-oxobutanoate + H2O + NADP(+)  (intracellular)

17. L-Citrulline:L-aspartate ligase (AMP-forming) (MNXR783_i), EC 6.3.4.5
   H(+) + diphosphate(3-) + AMP + (N(omega)-L-arginino)succinate(1-) <-> L-citrulline zwitterion + ATP + L-aspartate(1-)  (intracellular)
   Genes: CKC_RS05065 or MetaCyc_GHHM_1093_MONOMER

18. 2-(Nomega-L-arginino)succinate arginine-lyase (fumarate-forming) (MNXR782_i), EC 4.3.2.1
   L-argininium(1+) + fumarate(2-) <-> (N(omega)-L-arginino)succinate(1-)  (intracellular)
   Genes: argH or MetaCyc_GHHM_92_MONOMER

Genes: purF, MetaCyc_GHHM_509_MONOMER, purB, MetaCyc_GHHM_892_MONOMER, CKC_RS00300, MetaCyc_GHHM_66_MONOMER, carB, carA, MetaCyc_GHHM_377_MONOMER, MetaCyc_GHHM_401_MONOMER, CKC_RS02580, MetaCyc_GHHM_549_MONOMER, CKC_RS00240, MetaCyc_GHHM_53_MONOMER, MetaCyc_GHHM_54_MONOMER, CKC_RS05065, MetaCyc_GHHM_1093_MONOMER, argH, MetaCyc_GHHM_92_MONOMER, CKC_RS01960, MetaCyc_GHHM_420_MONOMER, CKC_RS02700, glnA, CKC_RS04150, MetaCyc_GHHM_574_MONOMER, MetaCyc_GHHM_1085_MONOMER, MetaCyc_GHHM_900_MONOMER, glmS, MetaCyc_GHHM_637_MONOMER